A KEGG organism pathway
Organism: Brucella abortus BER (Prokaryotes > Bacteria > Alphaproteobacteria > Brucella)
Genes are placed on KEGG's reference pathway by orthology. The organism may not use every step.

Reactions
- 2-Oxo-2,3-dihydrofuran-5-acetate => 3-Oxoadipate. 2-Oxo-2,3-dihydrofuran-5-acetate + H2O <=> 3-Oxoadipate (R02991, EC 3.1.1.24). Catalysed by 3-oxoadipate enol-lactonase: pcaD (DK51_3159).
- Cyclohexane-1-carboxylate => trans-4-Hydroxycyclohexanecarboxylate. Cyclohexane-1-carboxylate + 2 Reduced ferredoxin + Oxygen + 2 H+ <=> trans-4-Hydroxycyclohexanecarboxylate + 2 Oxidized ferredoxin + H2O (R13327, EC 1.14.15.40). Catalysed by 3-phenylpropionate/trans-cinnamate dioxygenase ferredoxin reductase component: thcD (DK51_3078); ferredoxin, 2Fe-2S: DK51_445.
- Catechol => 2-Hydroxymuconate semialdehyde. Catechol + Oxygen <=> 2-Hydroxymuconate semialdehyde (R00816, EC 1.13.11.2). Catalysed by catechol 2,3-dioxygenase: DK51_614.
- 3-Oxoadipate => 3-Oxoadipyl-CoA. Succinyl-CoA + 3-Oxoadipate <=> Succinate + 3-Oxoadipyl-CoA (R02990, EC 2.8.3.6). Catalysed by 3-oxoadipate CoA-transferase, alpha subunit: DK51_3165; 3-oxoadipate CoA-transferase, beta subunit: DK51_3166.
- 3-Oxoadipyl-CoA => Succinyl-CoA + Acetyl-CoA. Succinyl-CoA + Acetyl-CoA <=> CoA + 3-Oxoadipyl-CoA (R00829, EC 2.3.1.174). Catalysed by 3-oxoadipyl-CoA thiolase: pcaF (DK51_3167).
- 3,4-Dihydroxybenzoate => 3-Carboxy-cis,cis-muconate. 3,4-Dihydroxybenzoate + Oxygen <=> 3-Carboxy-cis,cis-muconate (R01631, EC 1.13.11.3). Catalysed by protocatechuate 3,4-dioxygenase, alpha subunit: pcaG (DK51_3156); protocatechuate 3,4-dioxygenase, beta subunit: pcaH (DK51_3157).
- 3-Carboxy-cis,cis-muconate => 2-Carboxy-2,5-dihydro-5-oxofuran-2-acetate. 2-Carboxy-2,5-dihydro-5-oxofuran-2-acetate <=> 3-Carboxy-cis,cis-muconate (R03307, EC 5.5.1.2). Catalysed by 3-carboxy-cis,cis-muconate cycloisomerase: pcaB (DK51_3155).
- 2-Carboxy-2,5-dihydro-5-oxofuran-2-acetate <=> 2-Oxo-2,3-dihydrofuran-5-acetate. 2-Carboxy-2,5-dihydro-5-oxofuran-2-acetate <=> 2-Oxo-2,3-dihydrofuran-5-acetate + CO2 (R03470, EC 4.1.1.44). Catalysed by 4-carboxymuconolactone decarboxylase: pcaC (DK51_3158).
- 4-Hydroxybenzoate <=> 3,4-Dihydroxybenzoate. 4-Hydroxybenzoate + Oxygen + NADPH + H+ <=> 3,4-Dihydroxybenzoate + NADP+ + H2O (R01298, EC 1.14.13.2). Catalysed by p-hydroxybenzoate 3-monooxygenase: pobA (DK51_3162).
- 3-Hydroxypimeloyl-CoA => 3-Oxopimeloyl-CoA. 3-Hydroxypimeloyl-CoA + NAD+ <=> 3-Oxopimeloyl-CoA + NADH + H+ (R05305, EC 1.1.1.35). Catalysed by 3-hydroxyacyl-CoA dehydrogenase / enoyl-CoA hydratase / 3-hydroxybutyryl-CoA epimerase: DK51_3016.
- Glutaryl-CoA => Crotonoyl-CoA. Glutaryl-CoA + Electron-transferring flavoprotein <=> Crotonoyl-CoA + Reduced electron-transferring flavoprotein + CO2 (R02488, EC 1.3.8.6). Catalysed by glutaryl-CoA dehydrogenase: DK51_382.
- Crotonoyl-CoA => (S)-3-Hydroxybutanoyl-CoA. (S)-3-Hydroxybutanoyl-CoA <=> Crotonoyl-CoA + H2O (R03026, EC 4.2.1.17). Catalysed by enoyl-CoA hydratase: DK51_1444, DK51_2410, DK51_2723; 3-hydroxyacyl-CoA dehydrogenase / enoyl-CoA hydratase / 3-hydroxybutyryl-CoA epimerase: DK51_3016.
- (S)-3-Hydroxybutanoyl-CoA => Acetoacetyl-CoA. (S)-3-Hydroxybutanoyl-CoA + NADP+ <=> Acetoacetyl-CoA + NADPH + H+ (R01976, EC 1.1.1.157). Catalysed by 3-hydroxybutyryl-CoA dehydrogenase: DK51_1652, DK51_2409, DK51_2722.
- Acetoacetyl-CoA => Acetyl-CoA. 2 Acetyl-CoA <=> CoA + Acetoacetyl-CoA (R00238, EC 2.3.1.9). Catalysed by acetyl-CoA C-acetyltransferase: phbA (DK51_1833), DK51_2236, DK51_3015.
- 3-Sulfocatechol => 2-Hydroxymuconate. 3-Sulfocatechol + Oxygen + H2O <=> 2-Hydroxymuconate + Sulfite (R07795, EC 1.13.11.2). Catalysed by catechol 2,3-dioxygenase: DK51_614.

The pathway described above: Benzoate degradation - Brucella abortus BER
KEGG pathway babs00362
Class: Metabolism > Xenobiotics biodegradation and metabolism
